KBase model GCF_000012565.1: genome-scale metabolic model of Ehrlichia canis str. Jake

The model has 702 reactions, 723 metabolites and 308 genes. Metabolites by compartment: cytosol 704, extracellular space 19.
The model file names no subsystems; reactions are grouped by the subsystem or pathway that their identifiers have in BiGG, VMH, KEGG or MetaCyc, so a group may be only a fragment of its pathway.

Subsystems (reactions, genes):
- Reactions with no subsystem: 183, 127
- Glycerophospholipid metabolism: 51, 9
- Fatty acid biosynthesis: 27, 6
- Pyrimidine metabolism: 26, 21
- Purine metabolism: 25, 18
- Exchange and demand reactions: 21, 0
- Porphyrin and chlorophyll metabolism: 19, 8
- Lipopolysaccharide biosynthesis: 18, 0
- Ubiquinone and other terpenoid-quinone biosynthesis: 14, 6
- Arginine and proline metabolism: 13, 7
- Fatty acid elongation: 12, 4
- Terpenoid backbone biosynthesis: 12, 6
- Valine, leucine and isoleucine degradation: 12, 3
- Folate biosynthesis: 11, 5
- Citrate cycle (TCA cycle): 11, 9
- Glycine, serine and threonine metabolism: 10, 5
- Pantothenate and CoA biosynthesis: 10, 5
- Alanine, aspartate and glutamate metabolism: 10, 10
- Transport: 10, 6
- Phenylalanine, tyrosine and tryptophan biosynthesis: 10, 1
- Lipopolysaccharide Biosynthesis / Recycling: 10, 0
- Glycolysis / Gluconeogenesis: 9, 8
- Riboflavin metabolism: 9, 6
- Histidine metabolism: 9, 0
- Nicotinate and nicotinamide metabolism: 8, 5
- Lysine biosynthesis: 8, 4
- Cofactor and Prosthetic Group Biosynthesis: 6, 4
- Thiamine metabolism: 6, 4
- Pentose phosphate pathway: 6, 5
- Vitamin B6 metabolism: 5, 3
- One carbon pool by folate: 5, 3
- Cysteine and methionine metabolism: 5, 1
- Streptomycin biosynthesis: 5, 1
- Peptidoglycan biosynthesis: 5, 1
- Transport, Inner Membrane: 4, 1
- Methane metabolism: 4, 2
- Inorganic Ion Transport and Metabolism: 4, 6
- Glutathione metabolism: 3, 3
- Fatty Acid Degradation: 3, 4
- beta-Alanine metabolism: 3, 3
- Benzoate degradation: 3, 1
- Biotin metabolism: 3, 3
- Amino sugar and nucleotide sugar metabolism: 3, 0
- Tyrosine metabolism: 3, 0
- D-Glutamine and D-glutamate metabolism: 3, 0
- Tryptophan metabolism: 3, 0
- Oxidative Phosphorylation: 2, 6
- Transport, Vacuolar: 2, 1
- Inositol phosphate metabolism: 2, 1
- Carbon fixation in photosynthetic organisms: 2, 2
- superpathway of chorismate metabolism: 2, 1
- Citric Acid Cycle: 2, 4
- Phenylalanine metabolism: 2, 3
- Pyruvate metabolism: 2, 2
- Caffeine metabolism: 2, 0
- Aminobenzoate degradation: 2, 0
- Lipid A-core biosynthesis (E. coli K-12): 2, 0
- Synthesis and degradation of ketone bodies: 2, 0
- Fatty Acid Metabolism: 2, 0
- (aminomethyl)phosphonate degradation: 1, 1
- Purine and Pyrimidine Biosynthesis: 1, 1
- superpathway of phospholipid biosynthesis I (bacteria): 1, 2
- Peptidoglycan Metabolism: 1, 1
- superoxide radicals degradation: 1, 1
- Lysine degradation: 1, 0
- Oxidoreduction of electron transfer metabolites: 1, 15
- ATP biosynthesis: 1, 5
- aerobic respiration I (cytochrome c): 1, 4
- Valine, leucine, and isoleucine metabolism: 1, 3
- Carbon fixation pathways in prokaryotes: 1, 4
- superpathway of cytosolic glycolysis (plants), pyruvate dehydrogenase and TCA cycle: 1, 3
- Channel-type facilitator: 1, 1
- Nucleotide Metabolism: 1, 1
- superpathway of histidine, purine, and pyrimidine biosynthesis: 1, 1
- Alternate Carbon Metabolism: 1, 0
- Starch and sucrose metabolism: 1, 0
- C5-Branched dibasic acid metabolism: 1, 0
- Biosynthesis of vancomycin group antibiotics: 1, 0
- Teichoic acid biosynthesis: 1, 0
- Nitrogen metabolism: 1, 0
- superpathway of (Kdo)2-lipid A biosynthesis: 1, 0
- Propanoate metabolism: 1, 0
- L-isoleucine degradation I: 1, 0
- Glycerolipid metabolism: 1, 0
- D-Alanine metabolism: 1, 0
- L-leucine degradation I: 1, 0
- Fatty acid synthesis: 1, 0
- Alanine and Aspartate Metabolism: 1, 0
- Glyoxylate and dicarboxylate metabolism: 1, 0
- Threonine and Lysine Metabolism: 1, 0
- L-lysine biosynthesis I: 1, 0
- L-glutamate degradation V (via hydroxyglutarate): 1, 0
- trehalose biosynthesis I: 1, 0
- Transport, extracellular: 1, 0
- long-chain fatty acid activation: 1, 0

Biomass reaction GramNegativeBiomass auto biomass: 35.5403 H2O + 40.1102 ATP + 0.00309647 NAD + 0.00309647 NADP + 0.00309647 CoA + 0.00309647 FAD + 0.00309647 Pyridoxal phosphate + 0.00309647 S-Adenosyl-L-methionine + 0.219088 L-Glutamate + 0.00309647 Heme + 0.00309647 Mn2+ + 0.50987 Glycine + 0.00309647 Zn2+ + 0.427934 L-Alanine + 0.135407 GTP + 0.285438 L-Lysine + 0.200831 L-Aspartate + 0.00309647 GSH + 0.00309647 Sulfate + 0.246697 L-Arginine + 0.0841036 CTP + 0.219088 L-Glutamine + 0.179456 L-Serine + 0.00309647 TPP + 0.00309647 Cu2+ + 0.127801 L-Methionine + 0.0908319 UTP + 0.00309647 Ca2+ + 0.0472019 L-Tryptophan + 0.154519 L-Phenylalanine + 0.120677 L-Tyrosine + 0.0761465 L-Cysteine + 0.00309647 Tetrahydrofolate + 0.00309647 Cl- + 0.375389 L-Leucine + 0.0227543 dATP + 0.00309647 Putrescine + 0.0792636 L-Histidine + 0.184355 L-Proline + 0.200831 L-Asparagine + 0.00309647 Co2+ + 0.352233 L-Valine + 0.211073 L-Threonine + 0.00309647 Calomide + 0.00309647 10-Formyltetrahydrofolate + 0.00309647 K+ + 0.00309647 Riboflavin + 0.00929401 dGTP + 0.00309647 Mg + 0.00309647 Spermidine + 0.241799 L-Isoleucine + 0.00309647 5-Methyltetrahydrofolate + 0.00929401 dCTP + 0.0227543 TTP + 0.00309647 Siroheme + 0.0250106 Bactoprenyl diphosphate + 0.00309647 Fe2+ + 0.00309647 fe3 + 0.00309647 ACP + 0.00309647 2-Demethylmenaquinone 8 + 0.0250106 core oligosaccharide lipid A + 0.00309647 Menaquinone 8 + 0.010648 phosphatidylethanolamine dioctadecanoyl + 0.010648 Phosphatidylglycerol dioctadecanoyl + 0.00309647 Ubiquinone-8 + 0.0250106 Peptidoglycan polymer (n subunits) + 0.010648 Diisoheptadecanoylphosphatidylethanolamine + 0.010648 Dianteisoheptadecanoylphosphatidylethanolamine + 0.010648 Diisoheptadecanoylphosphatidylglycerol + 0.010648 Dianteisoheptadecanoylphosphatidylglycerol + 0.010648 Stearoylcardiolipin (B. subtilis) + 0.010648 Isoheptadecanoylcardiolipin (B. subtilis) + 0.010648 Anteisoheptadecanoylcardiolipin (B. subtilis) + Protein biosynthesis + DNA replication + RNA transcription => 40 ADP + 39.9969 Phosphate + 0.484615 PPi + 40 H+ + 0.00309647 Dimethylbenzimidazole + 0.00309647 Cobinamide + Biomass + 0.00309647 apo-ACP + 0.0250106 Peptidoglycan polymer (n-1 subunits)